Nicotinate and nicotinamide metabolism in Phocaeicola plebeius CAG:211
Subsystem of 1263052.0 (lanl/friendlyNets), a genome-scale metabolic model of Phocaeicola plebeius CAG:211. It holds 16 reactions and 16 genes.
The model file names no subsystems; reactions are grouped by the subsystem or pathway that their identifiers have in BiGG, VMH, KEGG or MetaCyc, so a group may be only a fragment of its pathway.

- H2O + NAD -> AMP + 2 H+ + Nicotinamide ribonucleotide in the cytosol. NAD+ phosphohydrolase (EC 3.6.1.22, 3.6.1.9), encoded by CCZ86214.1.
- Nicotinamide ribonucleotide + H2O -> N-Ribosylnicotinamide + Phosphate in the cytosol. Nicotinamide ribonucleotide phosphohydrolase (EC 3.1.3.5), encoded by CCZ86208.1 or CCZ87502.1 or CCZ87231.1 or CCZ87230.1.
- Phosphate + N-Ribosylnicotinamide <-> Nicotinamide + H+ + Ribose 1-phosphate in the cytosol. N-Ribosylnicotinamide:orthophosphate ribosyltransferase (EC 2.4.2.1), encoded by CCZ87883.1 or CCZ88093.1.
- Phosphate + Nicotinate D-ribonucleoside <-> H+ + Niacin + Ribose 1-phosphate in the cytosol. Nicotinate D-ribonucleoside:orthophosphate ribosyltransferase (EC 2.4.2.1), encoded by CCZ87883.1 or CCZ88093.1.
- Niacin + H2O + ATP + PRPP -> ADP + Phosphate + PPi + H+ + Nicotinate ribonucleotide in the cytosol. nicotinic acid mononucleotide pyrophosphorylase (EC 2.4.2.11, 6.3.4.21), encoded by CCZ88216.1.
- Nicotinate ribonucleotide + H2O -> Nicotinate D-ribonucleoside + Phosphate in the cytosol. Nicotinate D-ribonucleotide phosphohydrolase (EC 3.1.3.5), encoded by CCZ87502.1 or CCZ87231.1 or CCZ87230.1 or CCZ86208.1 or CCZ88311.1.
- H2O + Nicotinate D-ribonucleoside -> H+ + D-Ribose + Niacin in the cytosol. nicotinate D-ribonucleoside ribohydrolase, no gene assigned.
- PPi + Nicotinate ribonucleotide <-> PRPP + Niacin in the cytosol. Nicotinate D-ribonucleotide:diphosphate phosphoribosyltransferase (EC 2.4.2.11), encoded by CCZ88216.1.
- H+ + PRPP + Quinolinate -> CO2 + PPi + Nicotinate ribonucleotide in the cytosol. Nicotinate-nucleotide:pyrophosphate phosphoribosyltransferase (carboxylating) (EC 2.4.2.19), encoded by CCZ86409.1.
- H2O + Nicotinamide ribonucleotide <-> NH3 + Nicotinate ribonucleotide in the cytosol. Nicotinamide-D-ribonucleotide amidohydrolase (EC 3.5.1.42), encoded by CCZ86880.1.
- ATP + Nicotinate ribonucleotide <-> Deamido-NAD + PPi in the cytosol. ATP:nicotinamide-nucleotide adenylyltransferase (EC 2.7.7.1, 2.7.7.18), encoded by CCZ87691.1.
- ATP + NH3 + Deamido-NAD -> NAD + PPi + AMP + 2 H+ in the cytosol. deamido-NAD+:ammonia ligase (AMP-forming) (EC 6.3.1.5, 6.3.5.1), encoded by CCZ88254.1.
- ATP + Nicotinamide ribonucleotide -> NAD + PPi in the cytosol. ATP:nicotinamide-nucleotide adenylyltransferase (EC 2.7.7.1, 2.7.7.18), encoded by CCZ87691.1.
- ATP + NAD -> NADP + ADP + H+ in the cytosol. ATP:NAD+ 2'-phosphotransferase (EC 2.7.1.23), encoded by CCZ87670.1.
- O2 + L-Aspartate -> H2O2 + H+ + Iminoaspartate in the cytosol. L-aspartate:oxygen oxidoreductase (EC 1.4.3.16), encoded by CCZ86754.1.
- Glycerone-phosphate + Iminoaspartate -> Quinolinate + 2 H2O + Phosphate in the cytosol. glycerone phosphate:iminosuccinate alkyltransferase (cyclizing) (EC 2.5.1.72), encoded by CCZ88283.1.